Pathway: Ribosome - Rickettsia prowazekii NMRC Madrid E
KEGG pathway rpn03010
Organism: Rickettsia prowazekii NMRC Madrid E (Prokaryotes > Bacteria > Alphaproteobacteria > Rickettsia)
Genes are placed on KEGG's reference pathway by orthology. The organism may not use every step.
Class: Genetic Information Processing > Translation

## Genes
- H374_5460: Cytidylate kinase [K02945]
- H374_710: 30S ribosomal protein S2 [K02967]
- H374_4000: 50S ribosomal protein L22 [K02982]
- H374_7300: Protoheme IX farnesyltransferase [K02986]
- H374_4110: 30S ribosomal protein S5 [K02988]
- H374_1170: 30S ribosomal protein S6 [K02990]
- H374_250: 30S ribosomal protein S7 [K02992]
- H374_4080: 30S ribosomal protein S14 [K02994]
- H374_8570: 30S ribosomal protein S9 [K02996]
- H374_3930: 30S ribosomal protein S10 [K02946]
- H374_4170: 30S ribosomal protein S11 [K02948]
- H374_260: 30S ribosomal protein S7 [K02950]
- H374_4160: Adenylate kinase [K02952]
- H374_4070: 30S ribosomal protein S14 [K02954]
- H374_5650: 30S ribosomal protein S15 [K02956]
- H374_1630: 30S ribosomal protein S16 [K02959]
- H374_4030: 30S ribosomal protein S17 [K02961]
- H374_1160: 50S ribosomal protein L9 [K02963]
- H374_3980: 50S ribosomal protein L2 [K02965]
- H374_4200: 50S ribosomal protein L17 [K02968]
- H374_4410: 30S ribosomal protein S21 [K02970]
- H374_200: 50S ribosomal protein L10 [K02863]
- H374_3970: 50S ribosomal protein L2 [K02886]
- H374_3940: 30S ribosomal protein S10 [K02906]
- H374_3950: 50S ribosomal protein L4 [K02926]
- H374_4060: 50S ribosomal protein L24 [K02931]
- H374_4090: 50S ribosomal protein L6 [K02933]
- H374_180: DNA-directed RNA polymerase subunit beta [K02935]
- H374_1150: 50S ribosomal protein L9 [K02939]
- H374_190: 50S ribosomal protein L10 [K02864]
- H374_210: 50S ribosomal protein L11 [K02867]
- H374_8580: 30S ribosomal protein S9 [K02871]
- H374_4040: 30S ribosomal protein S17 [K02874]
- H374_4130: 50S ribosomal protein L15 [K02876]
- H374_4010: 50S ribosomal protein L16 [K02878]
- H374_4190: 50S ribosomal protein L17 [K02879]
- H374_4100: 50S ribosomal protein L6 [K02881]
- H374_440: UPF0335 protein [K02884]
- H374_4490: 50S ribosomal protein L20 [K02887]
- H374_2970: 50S ribosomal protein L21 [K02888]
- H374_3990: 50S ribosomal protein L22 [K02890]
- H374_3960: 50S ribosomal protein L4 [K02892]
- H374_4050: 50S ribosomal protein L24 [K02895]
- H374_4520: 7-carboxy-7-deazaguanine synthase [K02897]
- H374_2960: Aspartokinase [K02899]
- H374_580: 50S ribosomal protein L31 [K02902]
- H374_4020: 50S ribosomal protein L16 [K02904]
- H374_4120: 30S ribosomal protein S5 [K02907]
- H374_570: 50S ribosomal protein L31 [K02909]
- H374_2740: TmRNA-binding protein [K02911]
- H374_1620: DNA mismatch repair protein MutL [K02913]
- H374_4480: Ribonuclease P protein component [K02914]
- H374_4500: 50S ribosomal protein L20 [K02916]
- H374_6140: Soluble lytic murein transglycosylase-like regulatory protein [K02919]
- H374_r20: 16S ribosomal RNA [K01977]
- H374_r10: 23S ribosomal RNA [K01980]
- H374_r30: 5S ribosomal RNA [K01985]
